Transport in Saccharomyces cerevisiae S288C (part 1 of 9)
Subsystem of The Consensus Genome-Scale Metabolic Model of Yeast (SysBioChalmers/MESBcourse), a genome-scale metabolic model of Saccharomyces cerevisiae S288C. It holds 1451 reactions and 285 genes.
The model file names no subsystems; reactions are grouped by the subsystem or pathway that their identifiers have in BiGG, VMH, KEGG or MetaCyc, so a group may be only a fragment of its pathway.

1. 1,3-beta-glucan synthase (r_0005), EC 2.4.1.34
   UDP-D-glucose [cytoplasm] -> (1->3)-beta-D-glucan [cell envelope] + H+ [cytoplasm] + UDP [cytoplasm]
   Genes: GSC2 [YGR032W] or FKS3 [YMR306W] or (FKS1 [YLR342W] and ELO2 [YCR034W])
   Note: MetaNetX ID curated (PR #220)

2. (1->3)-beta-D-glucan transport (r_1543)
   (1->3)-beta-D-glucan [cell envelope] <-> (1->3)-beta-D-glucan [cytoplasm]

3. carbohydrate pseudoreaction (r_4048)
   0.748515 (1->3)-beta-D-glucan [cell envelope] + 0.250092 (1->6)-beta-D-glucan [cell envelope] + 0.361415 glycogen [cytoplasm] + 0.71094 mannan [cytoplasm] + 0.138276 trehalose [cytoplasm] -> carbohydrate [cytoplasm]

4. 1,6-beta-glucan synthase (r_0006)
   UDP-D-glucose [cytoplasm] -> (1->6)-beta-D-glucan [cell envelope] + H+ [cytoplasm] + UDP [cytoplasm]
   Genes: SKN1 [YGR143W] or KRE6 [YPR159W]

5. ATP synthase (r_0226), EC 3.6.3.14
   ADP [mitochondrion] + 3 H+ [cytoplasm] + phosphate [mitochondrion] -> ATP [mitochondrion] + 2 H+ [mitochondrion] + H2O [mitochondrion]
   Genes: (ATP8 [Q0080] and ATP6 [Q0085] and OLI1 [Q0130] and ATP1 [YBL099W] and ATP3 [YBR039W] and ATP16 [YDL004W] and ATP5 [YDR298C] and TIM11 [YDR322C-A] and ATP17 [YDR377W] and ATP2 [YJR121W] and ATP7 [YKL016C] and ATP14 [YLR295C] and ATP18 [YML081C-A] and ATP4 [YPL078C] and ATP15 [YPL271W]) or (ATP8 [Q0080] and ATP6 [Q0085] and OLI1 [Q0130] and ATP1 [YBL099W] and ATP3 [YBR039W] and ATP16 [YDL004W] and ATP5 [YDR298C] and ATP17 [YDR377W] and ATP2 [YJR121W] and ATP7 [YKL016C] and ATP14 [YLR295C] and ATP18 [YML081C-A] and ATP4 [YPL078C] and ATP15 [YPL271W] and ATP20 [YPR020W]) or (ATP8 [Q0080] and ATP6 [Q0085] and OLI1 [Q0130] and ATP1 [YBL099W] and ATP3 [YBR039W] and ATP16 [YDL004W] and ATP5 [YDR298C] and TIM11 [YDR322C-A] and ATP17 [YDR377W] and ATP2 [YJR121W] and ATP7 [YKL016C] and ATP14 [YLR295C] and ATP18 [YML081C-A] and ATP4 [YPL078C] and ATP15 [YPL271W] and ATP12 [YJL180C] and ATP10 [YLR393W] and ATP11 [YNL315C] and ATP19 [YOL077W-A] and VMA9 [YCL005W-A])

6. ATPase, cytosolic (r_0227), EC 3.6.1.5, 3.6.3.6
   ATP [cytoplasm] + H2O [cytoplasm] -> ADP [cytoplasm] + H+ [extracellular] + phosphate [cytoplasm]
   Genes: (PMP1 [YCR024C-A] and PMP2 [YEL017C-A] and PMA1 [YGL008C]) or (PMP1 [YCR024C-A] and PMP2 [YEL017C-A] and PMA2 [YPL036W]) or YND1 [YER005W]

7. chitin deacetylase (r_0271), EC 3.5.1.41
   chitin [cytoplasm] + H2O [cytoplasm] -> acetate [cytoplasm] + chitosan [cell envelope] + H+ [cytoplasm]
   Genes: CDA1 [YLR307W] or CDA2 [YLR308W]
   Note: alternative MetaNetX ID MNXR96718 (PR #220)

8. acetate transport (r_1106)
   acetate [cytoplasm] <-> acetate [extracellular]
   Genes: ADY2 [YCR010C]

9. acetate transport (r_1635)
   acetate [cytoplasm] <-> acetate [nucleus]

10. acetate transport (r_4602)
   acetate [cytoplasm] <-> acetate [endoplasmic reticulum]
   Note: added after Gapfilling (PR #185); rhea:27814; unknown transporter

11. dolichyl-phosphate D-mannosyltransferase (r_0361), EC 2.4.1.83
   dolichyl phosphate [cytoplasm] + GDP-alpha-D-mannose [cytoplasm] -> dolichyl D-mannosyl phosphate [endoplasmic reticulum] + GDP [cytoplasm] + H+ [cytoplasm]
   Genes: DPM1 [YPR183W]
   Note: model.S(601,318) curated (PR #222)

12. NADH dehydrogenase, cytosolic/mitochondrial (r_0770), EC 1.6.5.9
   H+ [cytoplasm] + NADH [cytoplasm] + ubiquinone-6 [mitochondrion] -> NAD [cytoplasm] + ubiquinol-6 [mitochondrion]
   Genes: NDE2 [YDL085W] or NDE1 [YMR145C]

13. taurcholate via ABC system (r_1028)
   ATP [cytoplasm] + H2O [cytoplasm] + taurocholic acid [cytoplasm] -> ADP [cytoplasm] + H+ [cytoplasm] + phosphate [cytoplasm] + taurocholic acid [vacuole]
   Genes: YBT1 [YLL048C]

14. V-ATPase, Golgi (r_1085), EC 3.1.-.-, 3.6.3.14
   ATP [cytoplasm] + H+ [cytoplasm] + H2O [cytoplasm] -> ADP [cytoplasm] + 2 H+ [Golgi] + phosphate [cytoplasm]
   Genes: VMA2 [YBR127C] and VMA1 [YDL185W] and VMA3 [YEL027W] and VMA8 [YEL051W] and VMA7 [YGR020C] and VMA16 [YHR026W] and VMA10 [YHR039C-A] and VMA5 [YKL080W] and VMA6 [YLR447C] and STV1 [YMR054W] and VMA4 [YOR332W] and VMA11 [YPL234C] and VMA13 [YPR036W]

15. V-ATPase, vacuole (r_1086), EC 3.1.-.-, 3.6.3.14
   ATP [cytoplasm] + H+ [cytoplasm] + H2O [cytoplasm] -> ADP [cytoplasm] + 2 H+ [vacuole] + phosphate [cytoplasm]
   Genes: VMA2 [YBR127C] and VMA1 [YDL185W] and VMA3 [YEL027W] and VMA8 [YEL051W] and VMA7 [YGR020C] and VMA16 [YHR026W] and VMA10 [YHR039C-A] and VMA5 [YKL080W] and VMA6 [YLR447C] and VPH1 [YOR270C] and VMA4 [YOR332W] and VMA11 [YPL234C] and VMA13 [YPR036W]

16. (R)-mevalonate transport (r_1096)
   (R)-mevalonate [extracellular] <-> (R)-mevalonate [cytoplasm]

17. (R,R)-butanediol transport (r_1097)
   (R,R)-2,3-butanediol [cytoplasm] <-> (R,R)-2,3-butanediol [extracellular]

18. 2-methylbutyl transport (r_1098)
   2-methylbutyl acetate [cytoplasm] -> 2-methylbutyl acetate [extracellular]

19. 3-hexaprenyl-4,5-dihydroxybenzoate transport (r_1100)
   3-hexaprenyl-4,5-dihydroxybenzoic acid [cytoplasm] <-> 3-hexaprenyl-4,5-dihydroxybenzoic acid [mitochondrion]

20. 4-aminobutyrate transport (r_1101)
   gamma-aminobutyrate [extracellular] + H+ [extracellular] -> gamma-aminobutyrate [cytoplasm] + H+ [cytoplasm]
   Genes: UGA4 [YDL210W] or PUT4 [YOR348C]

21. 4-aminobutyrate transport (r_1608)
   gamma-aminobutyrate [cytoplasm] <-> gamma-aminobutyrate [mitochondrion]

22. 5-aminolevulinate transport (r_1102)
   5-aminolevulinate [extracellular] + H+ [extracellular] -> 5-aminolevulinate [cytoplasm] + H+ [cytoplasm]
   Genes: UGA4 [YDL210W]

23. 5-aminolevulinate transport (r_1622)
   5-aminolevulinate [cytoplasm] <-> 5-aminolevulinate [mitochondrion]

24. 5-formyltetrahydrofolic acid transport (r_1103)
   5-formyltetrahydrofolic acid [extracellular] <-> 5-formyltetrahydrofolic acid [cytoplasm]

25. 8-Amino-7-oxononanoate transport (r_1104)
   8-amino-7-oxononanoate [extracellular] + H+ [extracellular] <-> 8-amino-7-oxononanoate [cytoplasm] + H+ [cytoplasm]
   Genes: BIO5 [YNR056C]

26. adenine transport (r_1108)
   adenine [extracellular] + H+ [extracellular] -> adenine [cytoplasm] + H+ [cytoplasm]
   Genes: FCY2 [YER056C] or FCY21 [YER060W] or FCY22 [YER060W-A] or TPN1 [YGL186C]

27. adenine transport (r_1640)
   adenine [cytoplasm] <-> adenine [mitochondrion]

28. adenosine transport (r_1109)
   adenosine [extracellular] + H+ [extracellular] -> adenosine [cytoplasm] + H+ [cytoplasm]
   Genes: FUN26 [YAL022C]

29. ADP/ATP transporter (r_1110)
   ADP [cytoplasm] + ATP [mitochondrion] <-> ADP [mitochondrion] + ATP [cytoplasm]
   Genes: PET9 [YBL030C] or AAC3 [YBR085W] or AAC1 [YMR056C]

30. ADP/ATP transporter (r_1111)
   ADP [peroxisome] + ATP [cytoplasm] + H+ [peroxisome] -> ADP [cytoplasm] + ATP [peroxisome] + H+ [cytoplasm]
   Genes: ANT1 [YPR128C]

31. allantoate uniport (r_1113)
   allantoate [extracellular] -> allantoate [cytoplasm]
   Genes: DAL5 [YJR152W]

32. allantoin uniport (r_1114)
   allantoin [extracellular] -> allantoin [cytoplasm]
   Genes: DAL4 [YIR028W]

33. ammonia transport (r_1115)
   ammonium [extracellular] <-> ammonium [cytoplasm]
   Genes: ATO3 [YDR384C] or MEP1 [YGR121C] or MEP2 [YNL142W] or MEP3 [YPR138C]

34. AMP/ATP transporter (r_1116)
   AMP [peroxisome] + ATP [cytoplasm] + H+ [peroxisome] -> AMP [cytoplasm] + ATP [peroxisome] + H+ [cytoplasm]
   Genes: ANT1 [YPR128C]

35. biotin uptake (r_1119)
   biotin [extracellular] + H+ [extracellular] -> biotin [cytoplasm] + H+ [cytoplasm]
   Genes: VHT1 [YGR065C]

36. ceramide-2' (sphinganine:n-C24:0OH) transport (r_1121)
   ceramide-2' (C24) [endoplasmic reticulum] <-> ceramide-2' (C24) [Golgi]

37. IPC synthase (PI (1-16:0, 2-16:1) ceramide-2' (C24)) (r_3444), EC 2.-.-.-
   ceramide-2' (C24) [Golgi] + 1-phosphatidyl-1D-myo-inositol (1-16:0, 2-16:1) [Golgi membrane] -> inositol-P-ceramide B' (C24) [Golgi] + diglyceride (1-16:0, 2-16:1) [Golgi membrane]
   Genes: KEI1 [YDR367W] and AUR1 [YKL004W]

38. inositol-P-ceramide B' (C24) [Golgi] SLIME rxn (r_1449)
   inositol-P-ceramide B' (C24) [Golgi] -> 0.910264 inositol-P-ceramide backbone [Golgi] + 0.284483 C18:0 chain [cytoplasm] + 0.368644 C24:0 chain [cytoplasm]
   Note: pseudo-reaction part of the SLIMEr formalism (PR #112); units in mg/gDWh

39. inositol-P-ceramide transport (r_4053)
   inositol-P-ceramide backbone [Golgi] -> inositol-P-ceramide backbone [cytoplasm]
   Note: pseudo-reaction part of the SLIMEr formalism (PR #112); units in mg/gDWh

40. IPC transport (r_1853)
   inositol-P-ceramide B' (C24) [Golgi] <-> inositol-P-ceramide B' (C24) [endoplasmic reticulum]

41. diglyceride (1-16:0, 2-16:1) transport, ER membrane-Golgi membrane (r_3789)
   diglyceride (1-16:0, 2-16:1) [endoplasmic reticulum membrane] <-> diglyceride (1-16:0, 2-16:1) [Golgi membrane]

42. IPC synthase (PI (1-16:1, 2-16:1) ceramide-2' (C24)) (r_3445), EC 2.-.-.-
   ceramide-2' (C24) [Golgi] + 1-phosphatidyl-1D-myo-inositol (1-16:1, 2-16:1) [Golgi membrane] -> inositol-P-ceramide B' (C24) [Golgi] + diglyceride (1-16:1, 2-16:1) [Golgi membrane]
   Genes: KEI1 [YDR367W] and AUR1 [YKL004W]

43. diglyceride (1-16:1, 2-16:1) transport, ER membrane-Golgi membrane (r_3790)
   diglyceride (1-16:1, 2-16:1) [endoplasmic reticulum membrane] <-> diglyceride (1-16:1, 2-16:1) [Golgi membrane]

44. IPC synthase (PI (1-18:0, 2-16:1) ceramide-2' (C24)) (r_3446), EC 2.-.-.-
   ceramide-2' (C24) [Golgi] + 1-phosphatidyl-1D-myo-inositol (1-18:0, 2-16:1) [Golgi membrane] -> inositol-P-ceramide B' (C24) [Golgi] + diglyceride (1-18:0, 2-16:1) [Golgi membrane]
   Genes: KEI1 [YDR367W] and AUR1 [YKL004W]

45. diglyceride (1-18:0, 2-16:1) transport, ER membrane-Golgi membrane (r_3791)
   diglyceride (1-18:0, 2-16:1) [endoplasmic reticulum membrane] <-> diglyceride (1-18:0, 2-16:1) [Golgi membrane]

46. IPC synthase (PI (1-18:1, 2-16:1) ceramide-2' (C24)) (r_3447), EC 2.-.-.-
   ceramide-2' (C24) [Golgi] + 1-phosphatidyl-1D-myo-inositol (1-18:1, 2-16:1) [Golgi membrane] -> inositol-P-ceramide B' (C24) [Golgi] + diglyceride (1-18:1, 2-16:1) [Golgi membrane]
   Genes: KEI1 [YDR367W] and AUR1 [YKL004W]

47. diglyceride (1-18:1, 2-16:1) transport, ER membrane-Golgi membrane (r_3792)
   diglyceride (1-18:1, 2-16:1) [endoplasmic reticulum membrane] <-> diglyceride (1-18:1, 2-16:1) [Golgi membrane]

48. IPC synthase (PI (1-16:0, 2-18:1) ceramide-2' (C24)) (r_3448), EC 2.-.-.-
   ceramide-2' (C24) [Golgi] + 1-phosphatidyl-1D-myo-inositol (1-16:0, 2-18:1) [Golgi membrane] -> inositol-P-ceramide B' (C24) [Golgi] + diglyceride (1-16:0, 2-18:1) [Golgi membrane]
   Genes: KEI1 [YDR367W] and AUR1 [YKL004W]

49. diglyceride (1-16:0, 2-18:1) transport, ER membrane-Golgi membrane (r_3793)
   diglyceride (1-16:0, 2-18:1) [endoplasmic reticulum membrane] <-> diglyceride (1-16:0, 2-18:1) [Golgi membrane]

50. IPC synthase (PI (1-16:1, 2-18:1) ceramide-2' (C24)) (r_3449), EC 2.-.-.-
   ceramide-2' (C24) [Golgi] + 1-phosphatidyl-1D-myo-inositol (1-16:1, 2-18:1) [Golgi membrane] -> inositol-P-ceramide B' (C24) [Golgi] + diglyceride (1-16:1, 2-18:1) [Golgi membrane]
   Genes: KEI1 [YDR367W] and AUR1 [YKL004W]

51. diglyceride (1-16:1, 2-18:1) transport, ER membrane-Golgi membrane (r_3794)
   diglyceride (1-16:1, 2-18:1) [endoplasmic reticulum membrane] <-> diglyceride (1-16:1, 2-18:1) [Golgi membrane]

52. IPC synthase (PI (1-18:0, 2-18:1) ceramide-2' (C24)) (r_3450), EC 2.-.-.-
   ceramide-2' (C24) [Golgi] + 1-phosphatidyl-1D-myo-inositol (1-18:0, 2-18:1) [Golgi membrane] -> inositol-P-ceramide B' (C24) [Golgi] + diglyceride (1-18:0, 2-18:1) [Golgi membrane]
   Genes: KEI1 [YDR367W] and AUR1 [YKL004W]

53. diglyceride (1-18:0, 2-18:1) transport, ER membrane-Golgi membrane (r_3795)
   diglyceride (1-18:0, 2-18:1) [endoplasmic reticulum membrane] <-> diglyceride (1-18:0, 2-18:1) [Golgi membrane]

54. IPC synthase (PI (1-18:1, 2-18:1) ceramide-2' (C24)) (r_3451), EC 2.-.-.-
   ceramide-2' (C24) [Golgi] + 1-phosphatidyl-1D-myo-inositol (1-18:1, 2-18:1) [Golgi membrane] -> inositol-P-ceramide B' (C24) [Golgi] + diglyceride (1-18:1, 2-18:1) [Golgi membrane]
   Genes: KEI1 [YDR367W] and AUR1 [YKL004W]

55. diglyceride (1-18:1, 2-18:1) transport, ER membrane-Golgi membrane (r_3796)
   diglyceride (1-18:1, 2-18:1) [endoplasmic reticulum membrane] <-> diglyceride (1-18:1, 2-18:1) [Golgi membrane]

56. ceramide-2' (C24) [Golgi] SLIME rxn (r_4070)
   ceramide-2' (C24) [Golgi] -> 0.668141 ceramide backbone [Golgi] + 0.284483 C18:0 chain [cytoplasm] + 0.368644 C24:0 chain [cytoplasm]
   Note: pseudo-reaction part of the SLIMEr formalism (PR #112); units in mg/gDWh

57. ceramide transport (r_4051)
   ceramide backbone [Golgi] -> ceramide backbone [cytoplasm]
   Note: pseudo-reaction part of the SLIMEr formalism (PR #112); units in mg/gDWh

58. ceramide-2' (sphinganine:n-C26:0OH) transport (r_1122)
   ceramide-2' (C26) [endoplasmic reticulum] <-> ceramide-2' (C26) [Golgi]

59. IPC synthase (PI (1-16:0, 2-16:1) ceramide-2' (C26)) (r_3452), EC 2.-.-.-
   ceramide-2' (C26) [Golgi] + 1-phosphatidyl-1D-myo-inositol (1-16:0, 2-16:1) [Golgi membrane] -> inositol-P-ceramide B' (C26) [Golgi] + diglyceride (1-16:0, 2-16:1) [Golgi membrane]
   Genes: KEI1 [YDR367W] and AUR1 [YKL004W]

60. inositol-P-ceramide B' (C26) [Golgi] SLIME rxn (r_1450)
   inositol-P-ceramide B' (C26) [Golgi] -> 0.938317 inositol-P-ceramide backbone [Golgi] + 0.284483 C18:0 chain [cytoplasm] + 0.396698 C26:0 chain [cytoplasm]
   Note: pseudo-reaction part of the SLIMEr formalism (PR #112); units in mg/gDWh

61. IPC transport (r_1858)
   inositol-P-ceramide B' (C26) [Golgi] <-> inositol-P-ceramide B' (C26) [endoplasmic reticulum]

62. IPC synthase (PI (1-16:1, 2-16:1) ceramide-2' (C26)) (r_3453), EC 2.-.-.-
   ceramide-2' (C26) [Golgi] + 1-phosphatidyl-1D-myo-inositol (1-16:1, 2-16:1) [Golgi membrane] -> inositol-P-ceramide B' (C26) [Golgi] + diglyceride (1-16:1, 2-16:1) [Golgi membrane]
   Genes: KEI1 [YDR367W] and AUR1 [YKL004W]

63. IPC synthase (PI (1-18:0, 2-16:1) ceramide-2' (C26)) (r_3454), EC 2.-.-.-
   ceramide-2' (C26) [Golgi] + 1-phosphatidyl-1D-myo-inositol (1-18:0, 2-16:1) [Golgi membrane] -> inositol-P-ceramide B' (C26) [Golgi] + diglyceride (1-18:0, 2-16:1) [Golgi membrane]
   Genes: KEI1 [YDR367W] and AUR1 [YKL004W]

64. IPC synthase (PI (1-18:1, 2-16:1) ceramide-2' (C26)) (r_3455), EC 2.-.-.-
   ceramide-2' (C26) [Golgi] + 1-phosphatidyl-1D-myo-inositol (1-18:1, 2-16:1) [Golgi membrane] -> inositol-P-ceramide B' (C26) [Golgi] + diglyceride (1-18:1, 2-16:1) [Golgi membrane]
   Genes: KEI1 [YDR367W] and AUR1 [YKL004W]

65. IPC synthase (PI (1-16:0, 2-18:1) ceramide-2' (C26)) (r_3456), EC 2.-.-.-
   ceramide-2' (C26) [Golgi] + 1-phosphatidyl-1D-myo-inositol (1-16:0, 2-18:1) [Golgi membrane] -> inositol-P-ceramide B' (C26) [Golgi] + diglyceride (1-16:0, 2-18:1) [Golgi membrane]
   Genes: KEI1 [YDR367W] and AUR1 [YKL004W]

66. IPC synthase (PI (1-16:1, 2-18:1) ceramide-2' (C26)) (r_3457), EC 2.-.-.-
   ceramide-2' (C26) [Golgi] + 1-phosphatidyl-1D-myo-inositol (1-16:1, 2-18:1) [Golgi membrane] -> inositol-P-ceramide B' (C26) [Golgi] + diglyceride (1-16:1, 2-18:1) [Golgi membrane]
   Genes: KEI1 [YDR367W] and AUR1 [YKL004W]

67. IPC synthase (PI (1-18:0, 2-18:1) ceramide-2' (C26)) (r_3458), EC 2.-.-.-
   ceramide-2' (C26) [Golgi] + 1-phosphatidyl-1D-myo-inositol (1-18:0, 2-18:1) [Golgi membrane] -> inositol-P-ceramide B' (C26) [Golgi] + diglyceride (1-18:0, 2-18:1) [Golgi membrane]
   Genes: KEI1 [YDR367W] and AUR1 [YKL004W]

68. IPC synthase (PI (1-18:1, 2-18:1) ceramide-2' (C26)) (r_3459), EC 2.-.-.-
   ceramide-2' (C26) [Golgi] + 1-phosphatidyl-1D-myo-inositol (1-18:1, 2-18:1) [Golgi membrane] -> inositol-P-ceramide B' (C26) [Golgi] + diglyceride (1-18:1, 2-18:1) [Golgi membrane]
   Genes: KEI1 [YDR367W] and AUR1 [YKL004W]

69. ceramide-2' (C26) [Golgi] SLIME rxn (r_4071)
   ceramide-2' (C26) [Golgi] -> 0.696195 ceramide backbone [Golgi] + 0.284483 C18:0 chain [cytoplasm] + 0.396698 C26:0 chain [cytoplasm]
   Note: pseudo-reaction part of the SLIMEr formalism (PR #112); units in mg/gDWh

70. ceramide-3 (Phytosphingosine:n-C24:0OH) transport (r_1123)
   ceramide-3 (C24) [endoplasmic reticulum] <-> ceramide-3 (C24) [Golgi]

71. IPC synthase (PI (1-16:0, 2-16:1) ceramide-3 (C24)) (r_3476), EC 2.-.-.-
   ceramide-3 (C24) [Golgi] + 1-phosphatidyl-1D-myo-inositol (1-16:0, 2-16:1) [Golgi membrane] -> inositol-P-ceramide C (C24) [Golgi] + diglyceride (1-16:0, 2-16:1) [Golgi membrane]
   Genes: KEI1 [YDR367W] and AUR1 [YKL004W]

72. inositol-P-ceramide C (C24) [Golgi] SLIME rxn (r_1451)
   inositol-P-ceramide C (C24) [Golgi] -> 0.926263 inositol-P-ceramide backbone [Golgi] + 0.284483 C18:0 chain [cytoplasm] + 0.368644 C24:0 chain [cytoplasm]
   Note: pseudo-reaction part of the SLIMEr formalism (PR #112); units in mg/gDWh

73. IPC transport (r_1854)
   inositol-P-ceramide C (C24) [Golgi] <-> inositol-P-ceramide C (C24) [endoplasmic reticulum]

74. IPC synthase (PI (1-16:1, 2-16:1) ceramide-3 (C24)) (r_3477), EC 2.-.-.-
   ceramide-3 (C24) [Golgi] + 1-phosphatidyl-1D-myo-inositol (1-16:1, 2-16:1) [Golgi membrane] -> inositol-P-ceramide C (C24) [Golgi] + diglyceride (1-16:1, 2-16:1) [Golgi membrane]
   Genes: KEI1 [YDR367W] and AUR1 [YKL004W]

75. IPC synthase (PI (1-18:0, 2-16:1) ceramide-3 (C24)) (r_3478), EC 2.-.-.-
   ceramide-3 (C24) [Golgi] + 1-phosphatidyl-1D-myo-inositol (1-18:0, 2-16:1) [Golgi membrane] -> inositol-P-ceramide C (C24) [Golgi] + diglyceride (1-18:0, 2-16:1) [Golgi membrane]
   Genes: KEI1 [YDR367W] and AUR1 [YKL004W]

76. IPC synthase (PI (1-18:1, 2-16:1) ceramide-3 (C24)) (r_3479), EC 2.-.-.-
   ceramide-3 (C24) [Golgi] + 1-phosphatidyl-1D-myo-inositol (1-18:1, 2-16:1) [Golgi membrane] -> inositol-P-ceramide C (C24) [Golgi] + diglyceride (1-18:1, 2-16:1) [Golgi membrane]
   Genes: KEI1 [YDR367W] and AUR1 [YKL004W]

77. IPC synthase (PI (1-16:0, 2-18:1) ceramide-3 (C24)) (r_3480), EC 2.-.-.-
   ceramide-3 (C24) [Golgi] + 1-phosphatidyl-1D-myo-inositol (1-16:0, 2-18:1) [Golgi membrane] -> inositol-P-ceramide C (C24) [Golgi] + diglyceride (1-16:0, 2-18:1) [Golgi membrane]
   Genes: KEI1 [YDR367W] and AUR1 [YKL004W]

78. IPC synthase (PI (1-16:1, 2-18:1) ceramide-3 (C24)) (r_3481), EC 2.-.-.-
   ceramide-3 (C24) [Golgi] + 1-phosphatidyl-1D-myo-inositol (1-16:1, 2-18:1) [Golgi membrane] -> inositol-P-ceramide C (C24) [Golgi] + diglyceride (1-16:1, 2-18:1) [Golgi membrane]
   Genes: KEI1 [YDR367W] and AUR1 [YKL004W]

79. IPC synthase (PI (1-18:0, 2-18:1) ceramide-3 (C24)) (r_3482), EC 2.-.-.-
   ceramide-3 (C24) [Golgi] + 1-phosphatidyl-1D-myo-inositol (1-18:0, 2-18:1) [Golgi membrane] -> inositol-P-ceramide C (C24) [Golgi] + diglyceride (1-18:0, 2-18:1) [Golgi membrane]
   Genes: KEI1 [YDR367W] and AUR1 [YKL004W]

80. IPC synthase (PI (1-18:1, 2-18:1) ceramide-3 (C24)) (r_3483), EC 2.-.-.-
   ceramide-3 (C24) [Golgi] + 1-phosphatidyl-1D-myo-inositol (1-18:1, 2-18:1) [Golgi membrane] -> inositol-P-ceramide C (C24) [Golgi] + diglyceride (1-18:1, 2-18:1) [Golgi membrane]
   Genes: KEI1 [YDR367W] and AUR1 [YKL004W]

81. ceramide-3 (C24) [Golgi] SLIME rxn (r_4072)
   ceramide-3 (C24) [Golgi] -> 0.684141 ceramide backbone [Golgi] + 0.284483 C18:0 chain [cytoplasm] + 0.368644 C24:0 chain [cytoplasm]
   Note: pseudo-reaction part of the SLIMEr formalism (PR #112); units in mg/gDWh

82. ceramide-3 (Phytosphingosine:n-C26:0OH) transport (r_1124)
   ceramide-3 (C26) [endoplasmic reticulum] <-> ceramide-3 (C26) [Golgi]

83. IPC synthase (PI (1-16:0, 2-16:1) ceramide-3 (C26)) (r_3484), EC 2.-.-.-
   ceramide-3 (C26) [Golgi] + 1-phosphatidyl-1D-myo-inositol (1-16:0, 2-16:1) [Golgi membrane] -> inositol-P-ceramide C (C26) [Golgi] + diglyceride (1-16:0, 2-16:1) [Golgi membrane]
   Genes: KEI1 [YDR367W] and AUR1 [YKL004W]

84. inositol-P-ceramide C (C26) [Golgi] SLIME rxn (r_1452)
   inositol-P-ceramide C (C26) [Golgi] -> 0.954317 inositol-P-ceramide backbone [Golgi] + 0.284483 C18:0 chain [cytoplasm] + 0.396698 C26:0 chain [cytoplasm]
   Note: pseudo-reaction part of the SLIMEr formalism (PR #112); units in mg/gDWh

85. IPC transport (r_1859)
   inositol-P-ceramide C (C26) [Golgi] <-> inositol-P-ceramide C (C26) [endoplasmic reticulum]

86. IPC synthase (PI (1-16:1, 2-16:1) ceramide-3 (C26)) (r_3485), EC 2.-.-.-
   ceramide-3 (C26) [Golgi] + 1-phosphatidyl-1D-myo-inositol (1-16:1, 2-16:1) [Golgi membrane] -> inositol-P-ceramide C (C26) [Golgi] + diglyceride (1-16:1, 2-16:1) [Golgi membrane]
   Genes: KEI1 [YDR367W] and AUR1 [YKL004W]

87. IPC synthase (PI (1-18:0, 2-16:1) ceramide-3 (C26)) (r_3486), EC 2.-.-.-
   ceramide-3 (C26) [Golgi] + 1-phosphatidyl-1D-myo-inositol (1-18:0, 2-16:1) [Golgi membrane] -> inositol-P-ceramide C (C26) [Golgi] + diglyceride (1-18:0, 2-16:1) [Golgi membrane]
   Genes: KEI1 [YDR367W] and AUR1 [YKL004W]

88. IPC synthase (PI (1-18:1, 2-16:1) ceramide-3 (C26)) (r_3487), EC 2.-.-.-
   ceramide-3 (C26) [Golgi] + 1-phosphatidyl-1D-myo-inositol (1-18:1, 2-16:1) [Golgi membrane] -> inositol-P-ceramide C (C26) [Golgi] + diglyceride (1-18:1, 2-16:1) [Golgi membrane]
   Genes: KEI1 [YDR367W] and AUR1 [YKL004W]

89. IPC synthase (PI (1-16:0, 2-18:1) ceramide-3 (C26)) (r_3488), EC 2.-.-.-
   ceramide-3 (C26) [Golgi] + 1-phosphatidyl-1D-myo-inositol (1-16:0, 2-18:1) [Golgi membrane] -> inositol-P-ceramide C (C26) [Golgi] + diglyceride (1-16:0, 2-18:1) [Golgi membrane]
   Genes: KEI1 [YDR367W] and AUR1 [YKL004W]

90. IPC synthase (PI (1-16:1, 2-18:1) ceramide-3 (C26)) (r_3489), EC 2.-.-.-
   ceramide-3 (C26) [Golgi] + 1-phosphatidyl-1D-myo-inositol (1-16:1, 2-18:1) [Golgi membrane] -> inositol-P-ceramide C (C26) [Golgi] + diglyceride (1-16:1, 2-18:1) [Golgi membrane]
   Genes: KEI1 [YDR367W] and AUR1 [YKL004W]

91. IPC synthase (PI (1-18:0, 2-18:1) ceramide-3 (C26)) (r_3490), EC 2.-.-.-
   ceramide-3 (C26) [Golgi] + 1-phosphatidyl-1D-myo-inositol (1-18:0, 2-18:1) [Golgi membrane] -> inositol-P-ceramide C (C26) [Golgi] + diglyceride (1-18:0, 2-18:1) [Golgi membrane]
   Genes: KEI1 [YDR367W] and AUR1 [YKL004W]

92. IPC synthase (PI (1-18:1, 2-18:1) ceramide-3 (C26)) (r_3491), EC 2.-.-.-
   ceramide-3 (C26) [Golgi] + 1-phosphatidyl-1D-myo-inositol (1-18:1, 2-18:1) [Golgi membrane] -> inositol-P-ceramide C (C26) [Golgi] + diglyceride (1-18:1, 2-18:1) [Golgi membrane]
   Genes: KEI1 [YDR367W] and AUR1 [YKL004W]

93. ceramide-3 (C26) [Golgi] SLIME rxn (r_4073)
   ceramide-3 (C26) [Golgi] -> 0.712194 ceramide backbone [Golgi] + 0.284483 C18:0 chain [cytoplasm] + 0.396698 C26:0 chain [cytoplasm]
   Note: pseudo-reaction part of the SLIMEr formalism (PR #112); units in mg/gDWh

94. coenzyme A transport (r_1129)
   CoA [cytoplasm] -> CoA [mitochondrion]
   Genes: LEU5 [YHR002W]

95. CTP transport (r_1130)
   CMP [mitochondrion] + CTP [cytoplasm] + H+ [cytoplasm] -> CMP [cytoplasm] + CTP [mitochondrion] + H+ [mitochondrion]
   Genes: RIM2 [YBR192W]

96. CTP transport, mitochondrion-mitochondrial membrane (r_3960)
   CTP [mitochondrion] <-> CTP [mitochondrial membrane]
   Genes: RIM2 [YBR192W]

97. CTP/CMP antiport (r_1131)
   CMP [mitochondrion] + CTP [cytoplasm] + 2 H+ [cytoplasm] -> CMP [cytoplasm] + CTP [mitochondrion] + 2 H+ [mitochondrion]
   Genes: RIM2 [YBR192W]

98. cytidine transport (r_1132)
   cytidine [extracellular] + H+ [extracellular] -> cytidine [cytoplasm] + H+ [cytoplasm]
   Genes: FUN26 [YAL022C]

99. cytosine transport (r_1133)
   cytosine [extracellular] + H+ [extracellular] -> cytosine [cytoplasm] + H+ [cytoplasm]
   Genes: FCY2 [YER056C] or FCY21 [YER060W] or FCY22 [YER060W-A] or TPN1 [YGL186C]

100. D-fructose transport (r_1134)
   D-fructose [extracellular] + H+ [extracellular] -> D-fructose [cytoplasm] + H+ [cytoplasm]
   Genes: HXT15 [YDL245C] or HXT7 [YDR342C] or HXT6 [YDR343C] or HXT3 [YDR345C] or HXT13 [YEL069C] or HXT10 [YFL011W] or HXT4 [YHR092C] or HXT1 [YHR094C] or HXT5 [YHR096C] or HXT8 [YJL214W] or HXT9 [YJL219W] or HXT16 [YJR158W] or HXT2 [YMR011W] or HXT17 [YNR072W] or HXT11 [YOL156W]

101. Probable metabolite transport protein YBR241C (r_4168)
   D-fructose [cytoplasm] <-> D-fructose [vacuole]
   Genes: VVS1 [YBR241C] or VPS73 [YGL104C]
   Note: added after new annotation (PR #142)

102. D-galactose transport (r_1135)
   D-galactose [extracellular] + H+ [extracellular] -> D-galactose [cytoplasm] + H+ [cytoplasm]
   Genes: STL1 [YDR536W] or HXT10 [YFL011W] or HXT9 [YJL219W] or GAL2 [YLR081W] or HXT14 [YNL318C] or HXT11 [YOL156W]

103. Probable metabolite transport protein YBR241C (r_4169)
   D-galactose [cytoplasm] <-> D-galactose [vacuole]
   Genes: VVS1 [YBR241C] or VPS73 [YGL104C]
   Note: added after new annotation (PR #142)

104. D-lactate transport (r_1136)
   (R)-lactate [extracellular] + H+ [extracellular] <-> (R)-lactate [cytoplasm] + H+ [cytoplasm]
   Genes: JEN1 [YKL217W]

105. (R)-lactate:ferricytochrome-c 2-oxidoreductase (r_0001), EC 1.1.2.4, 1.1.99.-
   (R)-lactate [cytoplasm] + 2 ferricytochrome c [mitochondrion] -> 2 ferrocytochrome c [mitochondrion] + pyruvate [cytoplasm]
   Genes: (DLD1 [YDL174C] and CYC7 [YEL039C]) or (DLD1 [YDL174C] and CYC1 [YJR048W]) or (CYC7 [YEL039C] and DLD3 [YEL071W]) or (DLD3 [YEL071W] and CYC1 [YJR048W])
   Note: MetaNetX ID curated (PR #220)

106. ferrocytochrome-c:oxygen oxidoreductase (r_0438), EC 1.9.3.1
   ferrocytochrome c [mitochondrion] + 1.266 H+ [mitochondrion] + 0.25 oxygen [mitochondrion] -> ferricytochrome c [mitochondrion] + 0.633 H+ [cytoplasm] + 0.5 H2O [mitochondrion]
   Genes: (COX1 [Q0045] and COX2 [Q0250] and COX3 [Q0275] and COX9 [YDL067C] and CYC7 [YEL039C] and COX4 [YGL187C] and COX13 [YGL191W] and COX6 [YHR051W] and COX5B [YIL111W] and COX12 [YLR038C] and COX8 [YLR395C] and COX7 [YMR256C]) or (COX1 [Q0045] and COX2 [Q0250] and COX3 [Q0275] and COX9 [YDL067C] and CYC7 [YEL039C] and COX4 [YGL187C] and COX13 [YGL191W] and COX6 [YHR051W] and COX12 [YLR038C] and COX8 [YLR395C] and COX7 [YMR256C] and COX5A [YNL052W]) or (COX1 [Q0045] and COX2 [Q0250] and COX3 [Q0275] and COX9 [YDL067C] and COX4 [YGL187C] and COX13 [YGL191W] and COX6 [YHR051W] and COX5B [YIL111W] and CYC1 [YJR048W] and COX12 [YLR038C] and COX8 [YLR395C] and COX7 [YMR256C]) or (COX1 [Q0045] and COX2 [Q0250] and COX3 [Q0275] and COX9 [YDL067C] and COX4 [YGL187C] and COX13 [YGL191W] and COX6 [YHR051W] and CYC1 [YJR048W] and COX12 [YLR038C] and COX8 [YLR395C] and COX7 [YMR256C] and COX5A [YNL052W]) or (COX1 [Q0045] and COX2 [Q0250] and COX3 [Q0275] and COX9 [YDL067C] and COX23 [YHR116W] and COX20 [YDR231C] and COX18 [YGR062C] and COX16 [YJL003W] and COX11 [YPL132W] and COX19 [YLL018C-A])
   Note: MetaNetX ID curated (PR #220)

107. (S)-lactate:ferricytochrome-c 2-oxidoreductase (r_0004), EC 1.1.2.3
   (S)-lactate [cytoplasm] + 2 ferricytochrome c [mitochondrion] -> 2 ferrocytochrome c [mitochondrion] + pyruvate [cytoplasm]
   Genes: (CYC7 [YEL039C] and CYB2 [YML054C]) or (CYC1 [YJR048W] and CYB2 [YML054C])
   Note: MetaNetX ID curated (PR #220)

108. thiosulfate:ferricytochrome-c oxidoreductase (r_4382), EC 1.8.2.2
   2 ferricytochrome c [mitochondrion] + 2 thiosulfate [cytoplasm] <-> 2 ferrocytochrome c [mitochondrion] + tetrathionate [cytoplasm]
   Note: added after the Biolog update (PR #149); R00029;tetrathionate_S Source | MetaNetX ID curated (PR #220) | KEGG ID curated (PR #220) | model.S(2597,3743) curated (PR #222) | model.S(2598,3743) curated (PR #222)

109. etrathionate transport via diffusion (r_4383)
   tetrathionate [extracellular] <-> tetrathionate [cytoplasm]
   Note: added after the Biolog update (PR #149); bigg:TETtex;tetrathionate_S Source

110. D-lactate/pyruvate antiport (r_1138)
   (R)-lactate [cytoplasm] + pyruvate [mitochondrion] <-> (R)-lactate [mitochondrion] + pyruvate [cytoplasm]

111. pyruvate transport (r_1254)
   H+ [extracellular] + pyruvate [extracellular] <-> H+ [cytoplasm] + pyruvate [cytoplasm]
   Genes: JEN1 [YKL217W]

112. pyruvate transport (r_2034)
   H+ [cytoplasm] + pyruvate [cytoplasm] -> H+ [mitochondrion] + pyruvate [mitochondrion]
   Genes: (MPC1 [YGL080W] and MPC3 [YGR243W]) or (MPC1 [YGL080W] and MPC2 [YHR162W])

113. ubiquinol:ferricytochrome c reductase (r_0439), EC 1.10.2.2
   2 ferricytochrome c [mitochondrion] + 1.266 H+ [mitochondrion] + ubiquinol-6 [mitochondrion] -> 2 ferrocytochrome c [mitochondrion] + 2.532 H+ [cytoplasm] + ubiquinone-6 [mitochondrion]
   Genes: (COB [Q0105] and COR1 [YBL045C] and QCR7 [YDR529C] and RIP1 [YEL024W] and CYC7 [YEL039C] and QCR6 [YFR033C] and QCR9 [YGR183C] and QCR10 [YHR001W-A] and QCR8 [YJL166W] and CYT1 [YOR065W] and QCR2 [YPR191W]) or (COB [Q0105] and COR1 [YBL045C] and QCR7 [YDR529C] and RIP1 [YEL024W] and QCR6 [YFR033C] and QCR9 [YGR183C] and QCR10 [YHR001W-A] and QCR8 [YJL166W] and CYC1 [YJR048W] and CYT1 [YOR065W] and QCR2 [YPR191W])

114. D-lactate transport (r_1137)
   (R)-lactate [cytoplasm] + H+ [cytoplasm] -> (R)-lactate [mitochondrion] + H+ [mitochondrion]

115. D-mannose transport (r_1139)
   D-mannose [extracellular] + H+ [extracellular] -> D-mannose [cytoplasm] + H+ [cytoplasm]
   Genes: HXT15 [YDL245C] or HXT7 [YDR342C] or HXT6 [YDR343C] or HXT3 [YDR345C] or HXT13 [YEL069C] or HXT10 [YFL011W] or HXT4 [YHR092C] or HXT1 [YHR094C] or HXT5 [YHR096C] or HXT8 [YJL214W] or HXT9 [YJL219W] or HXT16 [YJR158W] or HXT2 [YMR011W] or HXT17 [YNR072W] or HXT11 [YOL156W]

116. episterol transport (r_1146)
   episterol [extracellular] <-> episterol [cytoplasm]
   Genes: PDR11 [YIL013C] or AUS1 [YOR011W]

117. episterol transport, cytoplasm-ER membrane (r_3549)
   episterol [cytoplasm] <-> episterol [endoplasmic reticulum membrane]

118. episterol transport, ER membrane-lipid particle (r_3717)
   episterol [endoplasmic reticulum membrane] <-> episterol [lipid particle]

119. ergosterol transport (r_1147)
   ergosterol [extracellular] <-> ergosterol [cytoplasm]
   Genes: PDR11 [YIL013C] or AUS1 [YOR011W]

120. ergosterol transport (r_1148)
   ergosterol [cell envelope] <-> ergosterol [cytoplasm]
   Genes: PDR11 [YIL013C] or AUS1 [YOR011W]

121. ergosterol transport (r_1758)
   ergosterol [endoplasmic reticulum] <-> ergosterol [cytoplasm]

122. ergosterol transport (r_1759)
   ergosterol [cytoplasm] <-> ergosterol [lipid particle]

123. ergosterol transport, cytoplasm-ER membrane (r_3552)
   ergosterol [cytoplasm] <-> ergosterol [endoplasmic reticulum membrane]

124. ergosterol transport, ER-ER membrane (r_3939)
   ergosterol [endoplasmic reticulum] <-> ergosterol [endoplasmic reticulum membrane]

125. ethanolamine transport (r_1149)
   ethanolamine [extracellular] <-> ethanolamine [cytoplasm]
   Genes: HNM1 [YGL077C]

126. fadH2 transport (r_1151)
   FADH2 [mitochondrion] -> FADH2 [cytoplasm]
   Genes: FLX1 [YIL134W]

127. fecosterol transport (r_1161)
   fecosterol [extracellular] <-> fecosterol [cytoplasm]
   Genes: PDR11 [YIL013C] or AUS1 [YOR011W]

128. fecosterol transport (r_1162)
   fecosterol [cell envelope] <-> fecosterol [cytoplasm]
   Genes: PDR11 [YIL013C] or AUS1 [YOR011W]

129. fecosterol transport, cytoplasm-ER membrane (r_3550)
   fecosterol [cytoplasm] <-> fecosterol [endoplasmic reticulum membrane]

130. fecosterol transport, ER membrane-lipid particle (r_3718)
   fecosterol [endoplasmic reticulum membrane] <-> fecosterol [lipid particle]

131. folic acid transport (r_1164)
   folate [extracellular] <-> folate [cytoplasm]

132. GDP-mannose antiport (r_1165)
   GDP-alpha-D-mannose [cytoplasm] + GMP [Golgi] -> GDP-alpha-D-mannose [Golgi] + GMP [cytoplasm]
   Genes: VRG4 [YGL225W]

133. GDP-alpha-D-mannose transport (r_1803)
   GDP-alpha-D-mannose [cytoplasm] <-> GDP-alpha-D-mannose [Golgi]
   Genes: VRG4 [YGL225W]

134. GMP transport via proton symport (r_4451)
   H+ [extracellular] + GMP [extracellular] <-> GMP [cytoplasm] + H+ [cytoplasm]
   Note: added after the Biolog update (PR #149); seed:rxn05471;GMP_P Source

135. glucose transport (r_1166)
   D-glucose [extracellular] -> D-glucose [cytoplasm]
   Genes: HXT15 [YDL245C] or MPH2 [YDL247W] or HXT7 [YDR342C] or HXT6 [YDR343C] or HXT3 [YDR345C] or STL1 [YDR536W] or HXT13 [YEL069C] or HXT10 [YFL011W] or HXT4 [YHR092C] or HXT1 [YHR094C] or HXT5 [YHR096C] or HXT8 [YJL214W] or HXT9 [YJL219W] or HXT16 [YJR158W] or MPH3 [YJR160C] or GAL2 [YLR081W] or HXT2 [YMR011W] or HXT17 [YNR072W] or HXT11 [YOL156W] or CIN10 [YDR387C]

136. glucose transport, vacuolar (r_1805)
   D-glucose [cytoplasm] <-> D-glucose [vacuole]
   Genes: VVS1 [YBR241C] or VPS73 [YGL104C]

137. glutathione transport (r_1167)
   glutathione [extracellular] -> glutathione [cytoplasm]
   Genes: OPT1 [YJL212C]

138. reduced glutathione via ABC system (r_0964)
   ATP [cytoplasm] + glutathione [cytoplasm] + H2O [cytoplasm] -> ADP [cytoplasm] + glutathione [vacuole] + H+ [cytoplasm] + phosphate [cytoplasm]
   Genes: YCF1 [YDR135C]

139. glutathione transport (r_1168)
   glutathione [cytoplasm] <-> glutathione [vacuole]
   Genes: YCF1 [YDR135C] or BPT1 [YLL015W]

140. glutathione transport (r_4618)
   glutathione [cytoplasm] <-> glutathione [endoplasmic reticulum]
   Note: added after Gapfilling (PR #185); seed:rxn08677; unknown transporter

141. glycero-3-phospho-1-inositol transport (r_1169)
   1-(sn-glycero-3-phospho)-1D-myo-inositol [extracellular] <-> 1-(sn-glycero-3-phospho)-1D-myo-inositol [cytoplasm]
   Genes: GIT1 [YCR098C]

142. 1-(sn-glycero-3-phospho)-1D-myo-inositol transport, cell envelope-cytoplasm (r_3607)
   1-(sn-glycero-3-phospho)-1D-myo-inositol [cell envelope] <-> 1-(sn-glycero-3-phospho)-1D-myo-inositol [cytoplasm]
   Genes: GIT1 [YCR098C]

143. glycero-3-phosphocholine transport (r_1170)
   sn-glycero-3-phosphocholine [extracellular] <-> sn-glycero-3-phosphocholine [cytoplasm]
   Genes: GIT1 [YCR098C]

144. sn-glycero-3-phosphocholine transport, ER membrane-cytoplasm (r_3570)
   sn-glycero-3-phosphocholine [endoplasmic reticulum membrane] <-> sn-glycero-3-phosphocholine [cytoplasm]

145. sn-glycero-3-phosphocholine transport, cell envelope-cytoplasm (r_3606)
   sn-glycero-3-phosphocholine [cell envelope] <-> sn-glycero-3-phosphocholine [cytoplasm]
   Genes: GIT1 [YCR098C]

146. glycine transport (r_1173)
   H+ [extracellular] + L-glycine [extracellular] <-> H+ [cytoplasm] + L-glycine [cytoplasm]
   Genes: AGP1 [YCL025C] or GAP1 [YKR039W] or TAT2 [YOL020W] or PUT4 [YOR348C] or DIP5 [YPL265W]

147. glycine transport (r_1811)
   L-glycine [cytoplasm] <-> L-glycine [mitochondrion]
   Genes: YMC1 [YPR058W]

148. Glycine transport (vacuole) (r_4483)
   H+ [cytoplasm] + L-glycine [cytoplasm] <-> H+ [vacuole] + L-glycine [vacuole]
   Note: added after the Biolog update (PR #149); rhea:28899;L-glycine_N Source

149. glycogen vacuolar 'transport' via autophagy (r_1174)
   glycogen [cytoplasm] -> glycogen [vacuole]

150. GTP/GDP translocase (r_1175)
   GDP [mitochondrion] + GTP [cytoplasm] + H+ [cytoplasm] -> GDP [cytoplasm] + GTP [mitochondrion] + H+ [mitochondrion]
   Genes: GGC1 [YDL198C]

151. guanine transport (r_1176)
   guanine [extracellular] + H+ [extracellular] <-> guanine [cytoplasm] + H+ [cytoplasm]
   Genes: FCY2 [YER056C] or FCY21 [YER060W] or FCY22 [YER060W-A] or TPN1 [YGL186C]

152. guanine transport (r_1819)
   guanine [cytoplasm] <-> guanine [mitochondrion]

153. inositol transport (r_1177)
   H+ [extracellular] + myo-inositol [extracellular] -> H+ [cytoplasm] + myo-inositol [cytoplasm]
   Genes: ITR1 [YDR497C] or ITR2 [YOL103W]

154. myo-inositol transport, cytoplasm-ER membrane (r_3546)
   myo-inositol [cytoplasm] <-> myo-inositol [endoplasmic reticulum membrane]

155. iron (II) transport (r_1178)
   iron(2+) [extracellular] -> iron(2+) [cytoplasm]
   Genes: FET4 [YMR319C] or FET3 [YMR058W]

156. iron (II) transport (r_1179)
   iron(2+) [cytoplasm] -> iron(2+) [mitochondrion]
   Genes: MRS3 [YJL133W] or MRS4 [YKR052C]

157. Fe(II):NADP+ oxidoreductase (r_4275), EC 1.16.1.7
   NADPH [cytoplasm] + 2 iron(3+) [extracellular] <-> H+ [cytoplasm] + 2 iron(2+) [cytoplasm] + NADP(+) [cytoplasm]
   Genes: FRE8 [YLR047C] or FRE2 [YKL220C] or FRE1 [YLR214W] or FRE4 [YNR060W] or FRE7 [YOL152W] or FRE3 [YOR381W] or FRE5 [YOR384W]
   Note: added after new annotation (PR #142)

158. Fe(II):NADP+ oxidoreductase (r_4276), EC 1.16.1.7
   NADPH [cytoplasm] + 2 iron(3+) [vacuole] <-> H+ [cytoplasm] + 2 iron(2+) [cytoplasm] + NADP(+) [cytoplasm]
   Genes: FRE6 [YLL051C]
   Note: added after new annotation (PR #142)

159. NADP(+) transport (r_1963)
   NADP(+) [cytoplasm] <-> NADP(+) [endoplasmic reticulum]

160. NADP(+) transport, cytoplasm-ER membrane (r_3530)
   NADP(+) [cytoplasm] <-> NADP(+) [endoplasmic reticulum membrane]

161. NADP(+) transport, cytoplasm-lipid particle (r_3584)
   NADP(+) [cytoplasm] <-> NADP(+) [lipid particle]